Organism: Saccharomyces cerevisiae S288C
Source: YMDB

Proteins
Probable 1-acyl-sn-glycerol-3-phosphate acyltransferase (SLC1, YDL052C, P33333); Glycerol-3-phosphate O-acyltransferase 1 (GPT1, YBL011W, P32784); Glycerol-3-phosphate O-acyltransferase 2 (GPT2, YKR067W, P36148); Lysophospholipid acyltransferase (ALE1, YOR175C, Q08548); CDP-diacylglycerol--glycerol-3-phosphate 3-phosphatidyltransferase (PGS1, YCL004W, P25578); Phosphatidate cytidylyltransferase (CDS1, YBR029C, P38221); Cardiolipin synthase (CRD1, YDL142C, Q07560); Lipase 5 (TGL5, YOR081C, Q12043); Lipase 4 (TGL4, YKR089C, P36165); Phosphatidylglycerophosphatase GEP4, mitochondrial (GEP4, YHR100C, P38812); Taz1p (N1NWI7); Cld1p (N1P9W4); Mitochondrial distribution and morphology protein 35 (MDM35, YKL053C-A, O60200); Mitochondrial distribution and morphology protein 10 (MDM10, YAL010C, P18409); Maintenance of mitochondrial morphology protein 1 (MMM1, YLL006W, P41800); Mitochondrial distribution and morphology protein 34 (MDM34, YGL219C, P53083); Phosphatidate cytidylyltransferase, mitochondrial (TAM41, YGR046W, P53230); Protein UPS1, mitochondrial (UPS1, YLR193C, Q05776); Lysophosphatidic acid:oleoyl-CoA acyltransferase 1 (LOA1, YPR139C, Q06508); Mitochondrial distribution and morphology protein 12 (MDM12, YOL009C, Q92328)

Metabolites
Coenzyme A; Glycerol 3-phosphate; Pyrophosphate; LPA(16:0/0:0); Cytidine triphosphate; Palmityl-CoA; Dihydroxyacetone phosphate; Cytidine monophosphate; NADPH; NADP; hexadec-2-enoyl-CoA; palmitoyl-CoA; hydron; water; phosphate; PA(16:0/16:1(9Z)); CL(16:1(11Z)/18:1(9Z)/18:1(9Z)/20:1(11Z)); 1-MLCL(0:0/16:0/16:0/16:0); 2-MLCL(16:0/16:0/16:0/0:0); CDP-DG(16:1(11Z)/18:1(9Z)); CDP-DG(18:1(9Z)/20:1(11Z)); PA(16:1(11Z)/18:1(9Z)); PGP(16:1(11Z)/18:1(9Z)); PG(16:1(11Z)/18:1(9Z)); Glycerone phosphate

Reactions of these enzymes among the pathway's metabolites
1. PA(16:1(11Z)/18:1(9Z)) + Hydrogen Ion + Cytidine triphosphate => Pyrophosphate + CDP-DG(16:1(11Z)/18:1(9Z)); enzyme: Phosphatidate cytidylyltransferase (CDS1), Phosphatidate cytidylyltransferase, mitochondrial (TAM41)
2. CDP-DG(16:1(11Z)/18:1(9Z)) + Glycerol 3-phosphate => PGP(16:1(11Z)/18:1(9Z)) + Hydrogen Ion + Cytidine monophosphate; enzyme: CDP-diacylglycerol--glycerol-3-phosphate 3-phosphatidyltransferase (PGS1)
3. PGP(16:1(11Z)/18:1(9Z)) + Water => Phosphate + PG(16:1(11Z)/18:1(9Z)); enzyme: Phosphatidylglycerophosphatase GEP4, mitochondrial (GEP4)
4. PG(16:1(11Z)/18:1(9Z)) + CDP-DG(18:1(9Z)/20:1(11Z)) => Cytidine monophosphate + Hydrogen Ion + CL(16:1(11Z)/18:1(9Z)/18:1(9Z)/20:1(11Z)); enzyme: Cardiolipin synthase (CRD1)
5. CL(16:1(11Z)/18:1(9Z)/18:1(9Z)/20:1(11Z)) => 1-MLCL(0:0/16:0/16:0/16:0); enzyme: Cld1p (N1P9W4)
6. 2-MLCL(16:0/16:0/16:0/0:0) => CL(16:1(11Z)/18:1(9Z)/18:1(9Z)/20:1(11Z)); enzyme: Taz1p (N1NWI7)

Pathway: Cardiolipin Biosynthesis CL(16:1(11Z)/18:1(9Z)/18:1(9Z)/20:1(11Z)) (PW012774)